N-glycan degradation in Escherichia coli 97 0010
Subsystem of AGORA2 Escherichia coli 97 0010, a genome-scale metabolic model of Escherichia coli 97 0010, version 2.01. It holds 8 reactions and 9 genes.

1. CMP-N-acetylneuraminate:alpha-N-acetylneuraminyl-2,3-beta-D-galactoside alpha-2,8-N-acetylneuraminyltransferase
   CMP-N-acetyl-beta-neuraminate(2-) + alpha-N-acetylneuraminosyl-(2->3)-beta-D-galactosyl-(1->4)-beta-D-glucosylceramide(1-) ⇌ CMP + GD3 + H+  (cytosol)
   Genes: EC970010_RS02890 or WP_000347215.1

2. CMP-N-acetylneuraminate:alpha-N-acetylneuraminyl-2,3-beta-D-galactoside alpha-2,8-N-acetylneuraminyltransferase
   alpha-N-Acetylneuraminyl-2,3-beta-D-galactosyl-R + CMP-N-acetyl-beta-neuraminate(2-) ⇌ alpha-N-Acetylneuraminyl-2,8-alpha-N-acetylneuraminyl-2,3-beta-D- galactosyl-R + CMP + H+  (cytosol)
   Genes: EC970010_RS02890 or WP_000347215.1

3. Acylneuraminyl hydrolase
   N-acetylneuraminate + GT1b ⇌ GQ1 + H2O  (cytosol)
   Genes: WP_000871478.1

4. Acylneuraminyl hydrolase
   N-acetylneuraminate + D-galactosyl-N-acylsphingosine + H+ ⇌ N-Acetylneuraminyl-Galactosylceramide + H2O  (cytosol)
   Genes: WP_000871478.1

5. beta-L-galactose-1-phosphate phosphohydrolase
   D-galactopyranose 1-phosphate + H2O ⇌ L-Galactose + phosphate  (cytosol)
   Genes: WP_001302045.1

6. Dolichyl-beta-D-mannosyl-phosphate dolichylphosphohydrolase
   Dolichyl phosphate D-mannose, human liver homolog + 10 H2O ⇌ dolichyl phosphate(2-) + 10 H+ + 10 D-Mannose  (cytosol)
   Genes: WP_001302384.1

7. D-Galactosyl-N-acetyl-D-galactosaminyl-(N-acetylneuraminyl)-D- galactosyl-D-glucosylceramide galactohydrolase
   ganglioside GM1 + H2O ⇌ N-Acetyl-D-galactosaminyl-1,4-beta-N-acetylneuraminyl-2,3-alpha-D- galactosyl-1,4-beta-D-glucosylceramide + D-Galactose  (cytosol)
   Genes: WP_000177948.1 or EC970010_RS02470

8. UDP-alpha-D-galactose:D-galactosyl-(1->4)-beta-D-glucosyl-R 3-beta-galactosyltransferase
   D-Galactosyl-1,4-beta-D-glucosyl-R + UDP-D-galactose(2-) ⇌ D-Galactosyl-1,3-beta-D-galactosyl-1,4-beta-D-glucosyl-R + H+ + UDP  (cytosol)
   Genes: WP_000139661.1 or EC970010_RS01300

Genes: EC970010_RS02890, WP_000347215.1, WP_000871478.1, WP_001302045.1, WP_001302384.1, WP_000177948.1, EC970010_RS02470, WP_000139661.1, EC970010_RS01300